Organism: Bos taurus
Category: Metabolite Pathway / Metabolic
Propagated by homology from SMP0026077

## Summary
A triglyceride (TG, triacylglycerol, TAG, or triacylglyceride) is an ester derived from glycerol and three fatty acids. Triglycerides are the main constituents of body fat in humans and other animals, as well as vegetable fat. They are also present in the blood to enable the bidirectional transference of adipose fat and blood glucose from the liver, and are a major component of human skin oils. (Wikipedia) De novo biosynthesis of triglycerides is also known as the phosphatidic acid pathway, and it is mainly associated with the liver and adipose tissue. All membrane-localized enzymes are coloured dark green in the image. First, dihydroxyacetone phosphate (or glycerone phosphate) from glycolysis is used by the cytosolic enzyme glycerol-3-phosphate dehydrogenase [NAD(+)] to synthesize sn-glycerol 3-phosphate. Second, the mitochondrial outer membrane enzyme glycerol-3-phosphate acyltransferase esterifies an acyl-group to the sn-1 position of sn-glycerol 3-phosphate to form 1-acyl-sn-glycerol 3-phosphate (lysophosphatidic acid or LPA). The next three steps are localized to the endoplasmic reticulum membrane. The enzyme 1-acyl-sn-glycerol-3-phosphate acyltransferase converts LPA into phosphatidic acid (1,2-diacyl-sn-glycerol 3-phosphate) by esterifying an acyl-group to the sn-2 position of the glycerol backbone. Next, magnesium-dependent phosphatidate phosphatase catalyzes the conversion of phosphatidic acid into diacylglycerol. Last, the enzyme diacylglycerol O-acyltransferase synthesizes triacylglycerol from diacylglycerol and a fatty acyl-CoA.

## Reactions among these elements
1. Dihydroxyacetone phosphate + NADH => Glycerol 3-phosphate + NAD; enzyme: Glycerol-3-phosphate dehydrogenase [NAD(+)], cytoplasmic (GPD1)
2. Eicosapentaenoyl-CoA + Glycerol 3-phosphate => Coenzyme A + LysoPA(20:5(5Z,8Z,11Z,14Z,17Z)/0:0); enzyme: Glycerol-3-phosphate acyltransferase (GNPAT)
3. LysoPA(20:5(5Z,8Z,11Z,14Z,17Z)/0:0) + Clupanodonoyl-CoA => Coenzyme A + PA(20:5(5Z,8Z,11Z,14Z,17Z)/22:5(7Z,10Z,13Z,16Z,19Z)); enzyme: 1-Acyl-sn-glycerol-3-phosphate acyltransferase (AGPAT1)
4. PA(20:5(5Z,8Z,11Z,14Z,17Z)/22:5(7Z,10Z,13Z,16Z,19Z)) + Water => DG(20:5(5Z,8Z,11Z,14Z,17Z)/22:5(7Z,10Z,13Z,16Z,19Z)/0:0) + Phosphate; enzyme: Phosphatidate phosphatase
5. DG(20:5(5Z,8Z,11Z,14Z,17Z)/22:5(7Z,10Z,13Z,16Z,19Z)/0:0) + Eicosapentaenoyl-CoA => TG(20:5(5Z,8Z,11Z,14Z,17Z)/22:5(7Z,10Z,13Z,16Z,19Z)/20:5(5Z,8Z,11Z,14Z,17Z)) + Coenzyme A; enzyme: Diacylglycerol O-acyltransferase

## Proteins
Glycerol-3-phosphate dehydrogenase [NAD(+)], cytoplasmic (GPD1, Q5EA88)

## Metabolites
Clupanodonoyl-CoA; Coenzyme A; DG(20:5(5Z,8Z,11Z,14Z,17Z)/22:5(7Z,10Z,13Z,16Z,19Z)/0:0); Dihydroxyacetone phosphate; Eicosapentaenoyl-CoA; Glycerol 3-phosphate; Hydrogen Ion; LysoPA(20:5(5Z,8Z,11Z,14Z,17Z)/0:0); NAD; NADH; PA(20:5(5Z,8Z,11Z,14Z,17Z)/22:5(7Z,10Z,13Z,16Z,19Z)); Phosphate; TG(20:5(5Z,8Z,11Z,14Z,17Z)/22:5(7Z,10Z,13Z,16Z,19Z)/20:5(5Z,8Z,11Z,14Z,17Z)); Water

## References
PMID 16305752, PMID 16276094, PMID 11860120, PMID 19393038, PMID 11827942, PMID 12077321

Pathway: De Novo Triacylglycerol Biosynthesis TG(20:5(5Z,8Z,11Z,14Z,17Z)/22:5(7Z,10Z,13Z,16Z,19Z)/20:5(5Z,8Z,11Z,14Z,17Z)) (SMP0158182)